AGORA2 Enterococcus faecalis ERV31: Pyrimidine catabolism
Organism: Enterococcus faecalis ERV31
20 reactions and 24 genes.

reaction | equation | compartment | EC | gene rule | PMID
2DOHMC5DPT: ATP:2-deoxy-5-hydroxymethylcytidine-5-diphosphate phosphotransferase | 2-Deoxy-5-hydroxymethylcytidine-5-diphosphate + ATP ⇌ 2-Deoxy-5-hydroxymethylcytidine-5-triphosphate + ADP | cytosol | - | WP_002383435.1 | -
CSND: Cytosine Deaminase | cytosine + Water + proton → Ammonium + uracil | cytosol | 3.5.4.1 | HMPREF1332_RS10345 or HMPREF1332_RS12415 or HMPREF1332_RS10340 or HMPREF1332_RS12360 | -
PYNP2r: Pyrimidine-Nucleoside Phosphorylase (Uracil) | hydrogenphosphate + Uridine ⇌ alpha-D-Ribose 1-phosphate + uracil | cytosol | 2.4.2.2, 2.4.2.3 | HMPREF1332_RS11740 or WP_010714988.1 | -
PYNP1r: pyrimidine nucleoside phosphorylase cytosine | cytosine + alpha-D-Ribose 1-phosphate ⇌ Cytidine + hydrogenphosphate | cytosol | 2.4.2.2 | HMPREF1332_RS11740 or WP_010714988.1 | -
CYTD: Cytidine Deaminase | Cytidine + Water + proton → Ammonium + Uridine | cytosol | 3.5.4.5 | (HMPREF1332_RS11750 or WP_002368569.1) or HMPREF1332_RS04980 | -
DCMPDAi: dCMP deaminase irreversible | dCMP + Water + proton → dUMP + Ammonium | cytosol | - | HMPREF1332_RS02415 | -
NTD1: 5-Nucleotidase (dUMP) | dUMP + Water → Deoxyuridine + hydrogenphosphate | cytosol | 3.1.3.5, 3.1.3.89 | HMPREF1332_RS11155 or WP_002415851.1 | -
DCTPAH: dCTP aminohydrolase (dUMP-forming) | dCTP + 2 Water → dUMP + Ammonium + Diphosphate | cytosol | - | HMPREF1332_RS11750 or WP_002368569.1 | -
DHORDnad: NAD dependent dihydoorotic acid dehydrogenase | (S)-dihydroorotate + Nicotinamide adenine dinucleotide → proton + Nicotinamide adenine dinucleotide - reduced + Orotate | cytosol | - | 1134789.3.1261_11.peg or 1134789.3.1262_10.peg | -
DHPM1: Dihydropyrimidinase (5, 6-Dihydrouracil) | 5,6-dihydrouracil + Water → N-carbamoyl-beta-alaninate + proton | cytosol | 3.5.2.2 | WP_002382662.1 or HMPREF1332_RS09000 | -
DUTPDP: DUTP Diphosphatase | dUTP + Water → dUMP + proton + Diphosphate | cytosol | 3.6.1.-, 3.6.1.23, 3.6.1.9 | HMPREF1332_RS11065 or (WP_000242080.1 or WP_010715376.1 or HMPREF1332_RS02465 or HMPREF1332_RS03740) | -
MCSNAH1r: 5-Methylcytosine aminohydrolase | 5-Methylcytosine + Water + proton → Ammonium + Thymine | cytosol | 3.5.4.1 | HMPREF1332_RS12415 or HMPREF1332_RS10340 or HMPREF1332_RS12360 or HMPREF1332_RS10345 | -
r0330: 5, 6-Dihydrothymine:NAD+ Oxidoreductase | proton + Nicotinamide adenine dinucleotide - reduced + Thymine → 5,6-dihydrothymine + Nicotinamide adenine dinucleotide | cytosol | 1.3.1.1 | HMPREF1332_RS05805 or WP_002382322.1 | -
DHPM2: Dihydropyrimidinase (Dihydrothymine) | 5,6-dihydrothymine + Water → 3-Ureidoisobutyrate + proton | cytosol | 3.5.2.2 | HMPREF1332_RS09000 or WP_002382662.1 | -
NTD2: 5-Nucleotidase (UMP) | Water + UMP → hydrogenphosphate + Uridine | cytosol | 3.1.3.5 | HMPREF1332_RS11155 or WP_002415851.1 | -
NTD3: 5-Nucleotidase (dCMP) | dCMP + Water → Deoxycytidine + hydrogenphosphate | cytosol | 3.1.3.5, 3.1.3.89 | HMPREF1332_RS11155 or WP_002415851.1 | -
DCYTD: Deoxycytidine Deaminase | Deoxycytidine + Water + proton → Deoxyuridine + Ammonium | cytosol | 3.5.4.5 | (HMPREF1332_RS11750 or WP_002368569.1) or HMPREF1332_RS04980 | -
NTD4: 5-Nucleotidase (CMP) | CMP + Water → Cytidine + hydrogenphosphate | cytosol | 3.1.3.5, 3.1.3.91 | HMPREF1332_RS11155 or WP_002415851.1 | -
NTD5: 5-Nucleotidase (dTMP) | dTMP + Water → hydrogenphosphate + Thymidine | cytosol | 3.1.3.35, 3.1.3.5, 3.1.3.89 | WP_002415851.1 or HMPREF1332_RS11155 | -
r0236: 5, 6-Dihydrouracil:NAD+ Oxidoreductase | 5,6-dihydrouracil + Nicotinamide adenine dinucleotide → proton + Nicotinamide adenine dinucleotide - reduced + uracil | cytosol | 1.3.1.1 | HMPREF1332_RS05805 or WP_002382322.1 | -